Transport, periplasmatic in Bacteroides xylanisolvens XB1A (part 2 of 4)
Subsystem of AGORA2 Bacteroides xylanisolvens XB1A, a genome-scale metabolic model of Bacteroides xylanisolvens XB1A, version 2.01. It holds 911 reactions.

207. (Bis-(P-Hydroxyphenyl)-Pyridyl-2-Methane diffusion extracellular to periplasm
   (Bis-(P-Hydroxyphenyl)-Pyridyl-2-Methane [extracellular space] <=> (Bis-(P-Hydroxyphenyl)-Pyridyl-2-Methane [periplasm]

208. beta-glucuronidase reaction product export BILR 355, periplasmatic
   BILR 355 [cytosol] => BILR 355 [periplasm]

209. BILR 355 diffusion extracellular to periplasm
   BILR 355 [extracellular space] <=> BILR 355 [periplasm]

210. BILR M10 diffusion extracellular to periplasm
   BILR M10 [extracellular space] <=> BILR M10 [periplasm]

211. Glucuronate transport in via proton symport BILR M10, periplasmatic
   BILR M10 [periplasm] + H+ [periplasm] => BILR M10 [cytosol] + H+ [cytosol]

212. BILR M12 diffusion extracellular to periplasm
   BILR M12 [extracellular space] <=> BILR M12 [periplasm]

213. Glucuronate transport in via proton symport BILR M12, periplasmatic
   BILR M12 [periplasm] + H+ [periplasm] => BILR M12 [cytosol] + H+ [cytosol]

214. beta-glucuronidase reaction product export BILR M14, periplasmatic
   BILR M14 [cytosol] => BILR M14 [periplasm]

215. BILR M14 diffusion extracellular to periplasm
   BILR M14 [extracellular space] <=> BILR M14 [periplasm]

216. BILR M15 diffusion extracellular to periplasm
   BILR M15 [extracellular space] <=> BILR M15 [periplasm]

217. Glucuronate transport in via proton symport BILR M15, periplasmatic
   BILR M15 [periplasm] + H+ [periplasm] => BILR M15 [cytosol] + H+ [cytosol]

218. BILR M16 diffusion extracellular to periplasm
   BILR M16 [extracellular space] <=> BILR M16 [periplasm]

219. Glucuronate transport in via proton symport BILR M16, periplasmatic
   BILR M16 [periplasm] + H+ [periplasm] => BILR M16 [cytosol] + H+ [cytosol]

220. beta-glucuronidase reaction product export BILR M7, periplasmatic
   BILR M7 [cytosol] => BILR M7 [periplasm]

221. BILR M7 diffusion extracellular to periplasm
   BILR M7 [extracellular space] <=> BILR M7 [periplasm]

222. Brivudine diffusion extracellular to periplasm
   Brivudine [extracellular space] <=> Brivudine [periplasm]

223. Brivudine transport in via proton symport, periplasmatic
   Brivudine [periplasm] + H+ [periplasm] => Brivudine [cytosol] + H+ [cytosol]

224. Bosentan Glucuronide diffusion extracellular to periplasm
   Bosentan Glucuronide [extracellular space] <=> Bosentan Glucuronide [periplasm]

225. Glucuronate transport in via proton symport Bosentan Glucuronide, periplasmatic
   Bosentan Glucuronide [periplasm] + H+ [periplasm] => Bosentan Glucuronide [cytosol] + H+ [cytosol]

226. beta-glucuronidase reaction product export Bosentan, periplasmatic
   Bosentan [cytosol] => Bosentan [periplasm]

227. Bosentan diffusion extracellular to periplasm
   Bosentan [extracellular space] <=> Bosentan [periplasm]

228. (E)-5-(2-Bromovinyl)Uracil export, periplasmatic
   (E)-5-(2-Bromovinyl)Uracil [cytosol] => (E)-5-(2-Bromovinyl)Uracil [periplasm]

229. (E)-5-(2-Bromovinyl)Uracil diffusion extracellular to periplasm
   (E)-5-(2-Bromovinyl)Uracil [extracellular space] <=> (E)-5-(2-Bromovinyl)Uracil [periplasm]

230. Benzoic Acid Glucuronide diffusion extracellular to periplasm
   Benzoic Acid Glucuronide [extracellular space] <=> Benzoic Acid Glucuronide [periplasm]

231. Glucuronate transport in via proton symport Benzoic Acid Glucuronide, periplasmatic
   Benzoic Acid Glucuronide [periplasm] + H+ [periplasm] => Benzoic Acid Glucuronide [cytosol] + H+ [cytosol]

232. beta-glucuronidase reaction product export Benzoate, periplasmatic
   benzoate [cytosol] => benzoate [periplasm]

233. benzoate diffusion extracellular to periplasm
   benzoate [extracellular space] <=> benzoate [periplasm]

234. chenodeoxycholate diffusion extracellular to periplasm
   chenodeoxycholate [extracellular space] <=> chenodeoxycholate [periplasm]

235. calcium(2+) diffusion extracellular to periplasm, EC 3.6.3.8
   calcium(2+) [extracellular space] <=> calcium(2+) [periplasm]

236. calcium transport via ABC system, periplasmatic, EC 3.6.3, 3.6.3.8
   ATP [cytosol] + calcium(2+) [periplasm] + H2O [cytosol] => ADP [cytosol] + calcium(2+) [cytosol] + H+ [cytosol] + phosphate [cytosol]

237. S-carboxy ibuprofen glucuronide diffusion extracellular to periplasm
   S-carboxy ibuprofen glucuronide [extracellular space] <=> S-carboxy ibuprofen glucuronide [periplasm]

238. Glucuronate transport in via proton symport (in),S-carboxy ibuprofen glucuronide, periplasmatic
   S-carboxy ibuprofen glucuronide [periplasm] + H+ [periplasm] => S-carboxy ibuprofen glucuronide [cytosol] + H+ [cytosol]

239. beta-glucuronidase reaction product export,S-carboxy ibuprofen, periplasmatic
   S-carboxy ibuprofen [cytosol] => S-carboxy ibuprofen [periplasm]

240. S-carboxy ibuprofen diffusion extracellular to periplasm
   S-carboxy ibuprofen [extracellular space] <=> S-carboxy ibuprofen [periplasm]

241. Cob(I)alamin diffusion extracellular to periplasm
   Cob(I)alamin [extracellular space] <=> Cob(I)alamin [periplasm]

242. Cob(1)alamin transport via ABC system, periplasmatic, EC 3.6.3.33
   ATP [cytosol] + Cob(I)alamin [periplasm] + H2O [cytosol] => ADP [cytosol] + Cob(I)alamin [cytosol] + H+ [cytosol] + phosphate [cytosol]

243. Cob(II)alamin diffusion extracellular to periplasm
   Cob(II)alamin [extracellular space] <=> Cob(II)alamin [periplasm]

244. Cob(II)alamin transport via ABC system, periplasmatic
   ATP [cytosol] + Cob(II)alamin [periplasm] + H2O [cytosol] => ADP [cytosol] + Cob(II)alamin [cytosol] + H+ [cytosol] + phosphate [cytosol]

245. Carbamazepine Glucuronide diffusion extracellular to periplasm
   Carbamazepine Glucuronide [extracellular space] <=> Carbamazepine Glucuronide [periplasm]

246. Glucuronate transport in via proton symport Carbamazepine Glucuronide, periplasmatic
   Carbamazepine Glucuronide [periplasm] + H+ [periplasm] => Carbamazepine Glucuronide [cytosol] + H+ [cytosol]

247. beta-glucuronidase reaction product export Carbamazepine, periplasmatic
   Carbamazepine [cytosol] => Carbamazepine [periplasm]

248. Carbamazepine diffusion extracellular to periplasm
   Carbamazepine [extracellular space] <=> Carbamazepine [periplasm]

249. cadmium transport out via ABC system, periplasmatic
   ATP [cytosol] + Cadmium [cytosol] + H2O [cytosol] => ADP [cytosol] + Cadmium [periplasm] + H+ [cytosol] + phosphate [cytosol]

250. cadmium transport out via antiport, reversible, periplasmatic
   Cadmium [cytosol] + H+ [periplasm] + potassium [periplasm] <=> Cadmium [periplasm] + H+ [cytosol] + potassium [cytosol]

251. Cadmium diffusion extracellular to periplasm
   Cadmium [extracellular space] <=> Cadmium [periplasm]

252. potassium transport via uniport reversible (facilitated diffusion), periplasmatic
   potassium [periplasm] <=> potassium [cytosol]

253. potassium proton antiporter irreversible, periplasmatic
   H+ [periplasm] + potassium [cytosol] => H+ [cytosol] + potassium [periplasm]

254. potassium diffusion extracellular to periplasm
   potassium [extracellular space] <=> potassium [periplasm]

255. ZN2t4, periplasmatic
   H+ [periplasm] + potassium [periplasm] + Zinc [cytosol] <=> H+ [cytosol] + potassium [cytosol] + Zinc [periplasm]

256. Zinc diffusion extracellular to periplasm
   Zinc [extracellular space] <=> Zinc [periplasm]

257. zinc transport via ABC system, periplasmatic, EC 3.6.3.5
   ATP [cytosol] + H2O [cytosol] + Zinc [periplasm] => ADP [cytosol] + H+ [cytosol] + phosphate [cytosol] + Zinc [cytosol]

258. CD6168 Glucuronide diffusion extracellular to periplasm
   CD6168 Glucuronide [extracellular space] <=> CD6168 Glucuronide [periplasm]

259. Glucuronate transport in via proton symport CD6168 Glucuronide, periplasmatic
   CD6168 Glucuronide [periplasm] + H+ [periplasm] => CD6168 Glucuronide [cytosol] + H+ [cytosol]

260. beta-glucuronidase reaction product export CD6168, periplasmatic
   CD6168 [cytosol] => CD6168 [periplasm]

261. CD6168 diffusion extracellular to periplasm
   CD6168 [extracellular space] <=> CD6168 [periplasm]

262. cellobiose diffusion extracellular to periplasm
   cellobiose [extracellular space] <=> cellobiose [periplasm]

263. Cellobiose transport via ATP transporter, periplasmatic
   ATP [cytosol] + cellobiose [periplasm] + H2O [cytosol] => ADP [cytosol] + cellobiose [cytosol] + H+ [cytosol] + phosphate [cytosol]

264. Chloramphenicol 3-Glucuronide diffusion extracellular to periplasm
   Chloramphenicol 3-Glucuronide [extracellular space] <=> Chloramphenicol 3-Glucuronide [periplasm]

265. Glucuronate transport in via proton symport Chloramphenicol 3-Glucuronide, periplasmatic
   Chloramphenicol 3-Glucuronide [periplasm] + H+ [periplasm] => Chloramphenicol 3-Glucuronide [cytosol] + H+ [cytosol]

266. Chloramphenicol diffusion extracellular to periplasm
   Chloramphenicol [extracellular space] <=> Chloramphenicol [periplasm]

267. Chloramphenicol transport, reversible, hypothetical reaction, periplasmatic
   Chloramphenicol [periplasm] <=> Chloramphenicol [cytosol]

268. beta-glucuronidase reaction product export Chloramphenicol, periplasmatic
   Chloramphenicol [cytosol] => Chloramphenicol [periplasm]

269. Cholate diffusion extracellular to periplasm
   Cholate [extracellular space] <=> Cholate [periplasm]

270. Citrate diffusion extracellular to periplasm
   Citrate [extracellular space] <=> Citrate [periplasm]

271. iron (III) dicitrate transport via ABC system, periplasmatic
   ATP [cytosol] + 2 Citrate [periplasm] + Fe3+ [periplasm] + H2O [cytosol] => ADP [cytosol] + 2 Citrate [cytosol] + Fe3+ [cytosol] + H+ [cytosol] + phosphate [cytosol]

272. Carboxycelecoxib Glucuronide diffusion extracellular to periplasm
   Carboxycelecoxib Glucuronide [extracellular space] <=> Carboxycelecoxib Glucuronide [periplasm]

273. Glucuronate transport in via proton symport Carboxycelecoxib Glucuronide, periplasmatic
   Carboxycelecoxib Glucuronide [periplasm] + H+ [periplasm] => Carboxycelecoxib Glucuronide [cytosol] + H+ [cytosol]

274. beta-glucuronidase reaction product export Carboxycelecoxib, periplasmatic
   Carboxycelecoxib [cytosol] => Carboxycelecoxib [periplasm]

275. Carboxycelecoxib diffusion extracellular to periplasm
   Carboxycelecoxib [extracellular space] <=> Carboxycelecoxib [periplasm]

276. Celecoxib Glucuronide diffusion extracellular to periplasm
   Celecoxib Glucuronide [extracellular space] <=> Celecoxib Glucuronide [periplasm]

277. Glucuronate transport in via proton symport Celecoxib Glucuronide, periplasmatic
   Celecoxib Glucuronide [periplasm] + H+ [periplasm] => Celecoxib Glucuronide [cytosol] + H+ [cytosol]

278. beta-glucuronidase reaction product export Celecoxib, periplasmatic
   Celecoxib [cytosol] => Celecoxib [periplasm]

279. Celecoxib diffusion extracellular to periplasm
   Celecoxib [extracellular space] <=> Celecoxib [periplasm]

280. beta-glucuronidase reaction product export Clopidogrel Carboxylic Acid, periplasmatic
   Clopidogrel Carboxylic Acid [cytosol] => Clopidogrel Carboxylic Acid [periplasm]

281. Clopidogrel Carboxylic Acid diffusion extracellular to periplasm
   Clopidogrel Carboxylic Acid [extracellular space] <=> Clopidogrel Carboxylic Acid [periplasm]

282. Clopidogrel Acyl-Beta-D-Glucuronide diffusion extracellular to periplasm
   Clopidogrel Acyl-Beta-D-Glucuronide [extracellular space] <=> Clopidogrel Acyl-Beta-D-Glucuronide [periplasm]

283. Glucuronate transport in via proton symport Clopidogrel Acyl-Beta-D-Glucuronide, periplasmatic
   Clopidogrel Acyl-Beta-D-Glucuronide [periplasm] + H+ [periplasm] => Clopidogrel Acyl-Beta-D-Glucuronide [cytosol] + H+ [cytosol]

284. Chloride diffusion extracellular to periplasm
   Chloride [extracellular space] <=> Chloride [periplasm]

285. Major Facilitator(MFS) TCDB:2.A.1.14.6, periplasmatic
   Chloride [periplasm] <=> Chloride [cytosol]

286. carbon dioxide diffusion extracellular to periplasm
   CO2 [extracellular space] <=> CO2 [periplasm]

287. CO2 Transporter via Diffusion, periplasmatic
   CO2 [periplasm] <=> CO2 [cytosol]

288. Co2+ diffusion extracellular to periplasm
   Co2+ [extracellular space] <=> Co2+ [periplasm]

289. cobalt transport in/out via permease (no H+), periplasmatic
   Co2+ [cytosol] <=> Co2+ [periplasm]

290. chromate transport out via proton antiport, periplasmatic
   chromate [cytosol] + H+ [periplasm] <=> chromate [periplasm] + H+ [cytosol]

291. chromate diffusion extracellular to periplasm
   chromate [extracellular space] <=> chromate [periplasm]

292. beta-glucuronidase reaction product export cerivastatin-M1, periplasmatic
   cerivastatin-M1 [cytosol] => cerivastatin-M1 [periplasm]

293. cerivastatin-M1 diffusion extracellular to periplasm
   cerivastatin-M1 [extracellular space] <=> cerivastatin-M1 [periplasm]

294. beta-glucuronidase reaction product export cerivastatin-M23, periplasmatic
   cerivastatin-M23 [cytosol] => cerivastatin-M23 [periplasm]

295. cerivastatin-M23 diffusion extracellular to periplasm
   cerivastatin-M23 [extracellular space] <=> cerivastatin-M23 [periplasm]

296. crotonobetaine diffusion extracellular to periplasm
   crotonobetaine [extracellular space] <=> crotonobetaine [periplasm]

297. Crotono-betaine ABC transport, periplasmatic
   ATP [cytosol] + crotonobetaine [periplasm] + H2O [cytosol] => ADP [cytosol] + crotonobetaine [cytosol] + H+ [cytosol] + phosphate [cytosol]

298. Cu2+ diffusion extracellular to periplasm
   Cu2+ [extracellular space] <=> Cu2+ [periplasm]

299. Copper transport via ABC system, periplasmatic
   ATP [cytosol] + Cu2+ [periplasm] + H2O [cytosol] => ADP [cytosol] + Cu2+ [cytosol] + H+ [cytosol] + phosphate [cytosol]

300. Copper export via ATPase, periplasmatic
   ATP [cytosol] + Cu2+ [cytosol] + H2O [cytosol] => ADP [cytosol] + Cu2+ [periplasm] + H+ [cytosol] + phosphate [cytosol]

301. cerivastatin-M1-glucuronide diffusion extracellular to periplasm
   cerivastatin-M1-glucuronide [extracellular space] <=> cerivastatin-M1-glucuronide [periplasm]

302. Glucuronate transport in via proton symport cerivastatin-M1-glucuronide, periplasmatic
   cerivastatin-M1-glucuronide [periplasm] + H+ [periplasm] => cerivastatin-M1-glucuronide [cytosol] + H+ [cytosol]

303. cerivastatin-M23-glucuronide diffusion extracellular to periplasm
   cerivastatin-M23-glucuronide [extracellular space] <=> cerivastatin-M23-glucuronide [periplasm]

304. Glucuronate transport in via proton symport cerivastatin-M23-glucuronide, periplasmatic
   cerivastatin-M23-glucuronide [periplasm] + H+ [periplasm] => cerivastatin-M23-glucuronide [cytosol] + H+ [cytosol]

305. L-cysteine diffusion extracellular to periplasm
   L-cysteine [extracellular space] <=> L-cysteine [periplasm]

306. L-cysteine reversible transport via proton symport, periplasmatic
   L-cysteine [periplasm] + H+ [periplasm] <=> L-cysteine [cytosol] + H+ [cytosol]

307. Cytidine diffusion extracellular to periplasm
   Cytidine [extracellular space] <=> Cytidine [periplasm]

308. Cytidine Transport in via Proton Symport, Reversible, periplasmatic
   Cytidine [periplasm] + H+ [periplasm] <=> Cytidine [cytosol] + H+ [cytosol]

309. Clonazepam diffusion extracellular to periplasm
   Clonazepam [extracellular space] <=> Clonazepam [periplasm]

310. Clonazepam transport, reversible, hypothetical reaction, periplasmatic
   Clonazepam [periplasm] <=> Clonazepam [cytosol]

311. Deaminated Amiodarone Glucuronide (M14) diffusion extracellular to periplasm
   Deaminated Amiodarone Glucuronide (M14) [extracellular space] <=> Deaminated Amiodarone Glucuronide (M14) [periplasm]

312. Glucuronate transport in via proton symport Deaminated Amiodarone Glucuronide (M14), periplasmatic
   Deaminated Amiodarone Glucuronide (M14) [periplasm] + H+ [periplasm] => Deaminated Amiodarone Glucuronide (M14) [cytosol] + H+ [cytosol]

313. beta-glucuronidase reaction product export Deaminated Amiodarone (M5), periplasmatic
   Deaminated Amiodarone (M5) [cytosol] => Deaminated Amiodarone (M5) [periplasm]

314. Deaminated Amiodarone (M5) diffusion extracellular to periplasm
   Deaminated Amiodarone (M5) [extracellular space] <=> Deaminated Amiodarone (M5) [periplasm]

315. 2-deoxyadenosine diffusion extracellular to periplasm
   2-deoxyadenosine [extracellular space] <=> 2-deoxyadenosine [periplasm]

316. deoxyadenosine transport in via proton symport reversible, periplasmatic
   2-deoxyadenosine [periplasm] + H+ [periplasm] <=> 2-deoxyadenosine [cytosol] + H+ [cytosol]

317. Diclofenac Acyl Glucuronide diffusion extracellular to periplasm
   Diclofenac Acyl Glucuronide [extracellular space] <=> Diclofenac Acyl Glucuronide [periplasm]

318. Glucuronate transport in via proton symport Diclofenac Acyl Glucuronide, periplasmatic
   Diclofenac Acyl Glucuronide [periplasm] + H+ [periplasm] => Diclofenac Acyl Glucuronide [cytosol] + H+ [cytosol]

319. beta-glucuronidase reaction product export Diclofenac, periplasmatic
   Diclofenac [cytosol] => Diclofenac [periplasm]

320. Diclofenac diffusion extracellular to periplasm
   Diclofenac [extracellular space] <=> Diclofenac [periplasm]

321. Deoxycytidine diffusion extracellular to periplasm
   Deoxycytidine [extracellular space] <=> Deoxycytidine [periplasm]

322. deoxycytidine transport in via proton symport reversible, periplasmatic
   Deoxycytidine [periplasm] + H+ [periplasm] <=> Deoxycytidine [cytosol] + H+ [cytosol]

323. Di-N-Desethylamiodarone Glucuronide Conjugate (DDEA_Glc)  diffusion extracellular to periplasm
   Di-N-Desethylamiodarone Glucuronide Conjugate (DDEA_Glc) [extracellular space] <=> Di-N-Desethylamiodarone Glucuronide Conjugate (DDEA_Glc) [periplasm]

324. Glucuronate transport in via proton symport Di-N-Desethylamiodarone Glucuronide Conjugate (DDEA_Glc), periplasmatic
   Di-N-Desethylamiodarone Glucuronide Conjugate (DDEA_Glc) [periplasm] + H+ [periplasm] => Di-N-Desethylamiodarone Glucuronide Conjugate (DDEA_Glc) [cytosol] + H+ [cytosol]

325. beta-glucuronidase reaction product export Di-N-Desethylamiodarone (DDEA), periplasmatic
   Di-N-Desethylamiodarone (DDEA) [cytosol] => Di-N-Desethylamiodarone (DDEA) [periplasm]

326. Di-N-Desethylamiodarone (DDEA)  diffusion extracellular to periplasm
   Di-N-Desethylamiodarone (DDEA) [extracellular space] <=> Di-N-Desethylamiodarone (DDEA) [periplasm]

327. Desmethylastemozole Glucuronide diffusion extracellular to periplasm
   Desmethylastemozole Glucuronide [extracellular space] <=> Desmethylastemozole Glucuronide [periplasm]

328. Glucuronate transport in via proton symport Desmethylastemozole Glucuronide, periplasmatic
   Desmethylastemozole Glucuronide [periplasm] + H+ [periplasm] => Desmethylastemozole Glucuronide [cytosol] + H+ [cytosol]

329. beta-glucuronidase reaction product export Desmethylastemizole, periplasmatic
   Desmethylastemizole [cytosol] => Desmethylastemizole [periplasm]

330. Desmethylastemizole diffusion extracellular to periplasm
   Desmethylastemizole [extracellular space] <=> Desmethylastemizole [periplasm]

331. Gemcitabine diffusion extracellular to periplasm
   Gemcitabine [extracellular space] <=> Gemcitabine [periplasm]

332. Gemcitabine (2,2-difluorodeoxycytidine) Purine nucleoside ABC transporter, periplasmatic
   ATP [cytosol] + Gemcitabine [periplasm] + H2O [cytosol] => ADP [cytosol] + Gemcitabine [cytosol] + H+ [cytosol] + phosphate [cytosol]

333. 2,2-Difluorodeoxyuridine export, periplasmatic
   2,2-Difluorodeoxyuridine [cytosol] => 2,2-Difluorodeoxyuridine [periplasm]

334. 2,2-Difluorodeoxyuridine diffusion extracellular to periplasm
   2,2-Difluorodeoxyuridine [extracellular space] <=> 2,2-Difluorodeoxyuridine [periplasm]

335. glycochenodeoxycholate diffusion extracellular to periplasm
   glycochenodeoxycholate [extracellular space] <=> glycochenodeoxycholate [periplasm]

336. Deoxyguanosine diffusion extracellular to periplasm
   Deoxyguanosine [extracellular space] <=> Deoxyguanosine [periplasm]

337. deoxyguanosine transport in via proton symport, periplasmatic
   Deoxyguanosine [periplasm] + H+ [periplasm] => Deoxyguanosine [cytosol] + H+ [cytosol]

338. Digoxin 16-Glucuronide diffusion extracellular to periplasm
   Digoxin 16-Glucuronide [extracellular space] <=> Digoxin 16-Glucuronide [periplasm]

339. Glucuronate transport in via proton symport Digoxin 16-Glucuronide, periplasmatic
   Digoxin 16-Glucuronide [periplasm] + H+ [periplasm] => Digoxin 16-Glucuronide [cytosol] + H+ [cytosol]

340. beta-glucuronidase reaction product export Digoxin, periplasmatic
   Digoxin [cytosol] => Digoxin [periplasm]

341. Digoxin diffusion extracellular to periplasm
   Digoxin [extracellular space] <=> Digoxin [periplasm]

342. Deoxyinosine diffusion extracellular to periplasm
   Deoxyinosine [extracellular space] <=> Deoxyinosine [periplasm]

343. deoxyinosine transport in via proton symport, periplasmatic
   Deoxyinosine [periplasm] + H+ [periplasm] => Deoxyinosine [cytosol] + H+ [cytosol]

344. Deleobuvir Glucuronide diffusion extracellular to periplasm
   Deleobuvir Glucuronide [extracellular space] <=> Deleobuvir Glucuronide [periplasm]

345. Glucuronate transport in via proton symport Deleobuvir Glucuronide, periplasmatic
   Deleobuvir Glucuronide [periplasm] + H+ [periplasm] => Deleobuvir Glucuronide [cytosol] + H+ [cytosol]

346. beta-glucuronidase reaction product export Deleobuvir, periplasmatic
   Deleobuvir [cytosol] => Deleobuvir [periplasm]

347. Deleobuvir diffusion extracellular to periplasm
   Deleobuvir [extracellular space] <=> Deleobuvir [periplasm]

348. beta-glucuronidase reaction product export 5-O-Desmethyl Donepezil, periplasmatic
   5-O-Desmethyl Donepezil [cytosol] => 5-O-Desmethyl Donepezil [periplasm]

349. 5-O-Desmethyl Donepezil diffusion extracellular to periplasm
   5-O-Desmethyl Donepezil [extracellular space] <=> 5-O-Desmethyl Donepezil [periplasm]

350. beta-glucuronidase reaction product export 6-O-Desmethyldonepezil, periplasmatic
   6-O-Desmethyldonepezil [cytosol] => 6-O-Desmethyldonepezil [periplasm]

351. 6-O-Desmethyldonepezil diffusion extracellular to periplasm
   6-O-Desmethyldonepezil [extracellular space] <=> 6-O-Desmethyldonepezil [periplasm]

352. Donepezil Metabolite M11 diffusion extracellular to periplasm
   Donepezil Metabolite M11 [extracellular space] <=> Donepezil Metabolite M11 [periplasm]

353. Glucuronate transport in via proton symport Donepezil Metabolite M11, periplasmatic
   Donepezil Metabolite M11 [periplasm] + H+ [periplasm] => Donepezil Metabolite M11 [cytosol] + H+ [cytosol]

354. Donepezil Metabolite M12 diffusion extracellular to periplasm
   Donepezil Metabolite M12 [extracellular space] <=> Donepezil Metabolite M12 [periplasm]

355. Glucuronate transport in via proton symport Donepezil Metabolite M12, periplasmatic
   Donepezil Metabolite M12 [periplasm] + H+ [periplasm] => Donepezil Metabolite M12 [cytosol] + H+ [cytosol]

356. Donepezil Metabolite M13 diffusion extracellular to periplasm
   Donepezil Metabolite M13 [extracellular space] <=> Donepezil Metabolite M13 [periplasm]

357. Glucuronate transport in via proton symport Donepezil Metabolite M13, periplasmatic
   Donepezil Metabolite M13 [periplasm] + H+ [periplasm] => Donepezil Metabolite M13 [cytosol] + H+ [cytosol]

358. Donepezil Metabolite M14 diffusion extracellular to periplasm
   Donepezil Metabolite M14 [extracellular space] <=> Donepezil Metabolite M14 [periplasm]

359. Glucuronate transport in via proton symport Donepezil Metabolite M14, periplasmatic
   Donepezil Metabolite M14 [periplasm] + H+ [periplasm] => Donepezil Metabolite M14 [cytosol] + H+ [cytosol]

360. beta-glucuronidase reaction product export Donepezil Metabolite M9, periplasmatic
   Donepezil Metabolite M9 [cytosol] => Donepezil Metabolite M9 [periplasm]

361. Donepezil Metabolite M9 diffusion extracellular to periplasm
   Donepezil Metabolite M9 [extracellular space] <=> Donepezil Metabolite M9 [periplasm]

362. Etravarine Dihydroxylated Glucuronide diffusion extracellular to periplasm
   Etravarine Dihydroxylated Glucuronide [extracellular space] <=> Etravarine Dihydroxylated Glucuronide [periplasm]

363. Glucuronate transport in via proton symport Etravarine Dihydroxylated Glucuronide, periplasmatic
   Etravarine Dihydroxylated Glucuronide [periplasm] + H+ [periplasm] => Etravarine Dihydroxylated Glucuronide [cytosol] + H+ [cytosol]

364. beta-glucuronidase reaction product export Etravarine Dihydroxylated (M4  M5  M6), periplasmatic
   Etravarine Dihydroxylated (M4, M5, M6) [cytosol] => Etravarine Dihydroxylated (M4, M5, M6) [periplasm]

365. Etravarine Dihydroxylated (M4, M5, M6) diffusion extracellular to periplasm
   Etravarine Dihydroxylated (M4, M5, M6) [extracellular space] <=> Etravarine Dihydroxylated (M4, M5, M6) [periplasm]

366. Dihydroxyvoriconazole Glucuronide diffusion extracellular to periplasm
   Dihydroxyvoriconazole Glucuronide [extracellular space] <=> Dihydroxyvoriconazole Glucuronide [periplasm]

367. Glucuronate transport in via proton symport Dihydroxyvoriconazole Glucuronide, periplasmatic
   Dihydroxyvoriconazole Glucuronide [periplasm] + H+ [periplasm] => Dihydroxyvoriconazole Glucuronide [cytosol] + H+ [cytosol]

368. beta-glucuronidase reaction product export Dihydroxyvoriconazole, periplasmatic
   Dihydroxyvoriconazole [cytosol] => Dihydroxyvoriconazole [periplasm]

369. Dihydroxyvoriconazole diffusion extracellular to periplasm
   Dihydroxyvoriconazole [extracellular space] <=> Dihydroxyvoriconazole [periplasm]

370. Deoxyuridine diffusion extracellular to periplasm
   Deoxyuridine [extracellular space] <=> Deoxyuridine [periplasm]

371. deoxyuridine transport in via proton symport, periplasmatic
   Deoxyuridine [periplasm] + H+ [periplasm] => Deoxyuridine [cytosol] + H+ [cytosol]

372. Dextrorphan O-Glucuronide diffusion extracellular to periplasm
   Dextrorphan O-Glucuronide [extracellular space] <=> Dextrorphan O-Glucuronide [periplasm]

373. Glucuronate transport in via proton symport Dextrorphan O-Glucuronide, periplasmatic
   Dextrorphan O-Glucuronide [periplasm] + H+ [periplasm] => Dextrorphan O-Glucuronide [cytosol] + H+ [cytosol]

374. beta-glucuronidase reaction product export Dextrorphan, periplasmatic
   Dextrorphan [cytosol] => Dextrorphan [periplasm]

375. Dextrorphan diffusion extracellular to periplasm
   Dextrorphan [extracellular space] <=> Dextrorphan [periplasm]

376. Efavirenz Glucuronide diffusion extracellular to periplasm
   Efavirenz Glucuronide [extracellular space] <=> Efavirenz Glucuronide [periplasm]

377. Glucuronate transport in via proton symport Efavirenz Glucuronide, periplasmatic
   Efavirenz Glucuronide [periplasm] + H+ [periplasm] => Efavirenz Glucuronide [cytosol] + H+ [cytosol]

378. beta-glucuronidase reaction product export Efavirenz, periplasmatic
   Efavirenz [cytosol] => Efavirenz [periplasm]

379. Efavirenz diffusion extracellular to periplasm
   Efavirenz [extracellular space] <=> Efavirenz [periplasm]

380. Eltrombopag Glucuronide (M2) diffusion extracellular to periplasm
   Eltrombopag Glucuronide (M2) [extracellular space] <=> Eltrombopag Glucuronide (M2) [periplasm]

381. Glucuronate transport in via proton symport Eltrombopag Glucuronide (M2), periplasmatic
   Eltrombopag Glucuronide (M2) [periplasm] + H+ [periplasm] => Eltrombopag Glucuronide (M2) [cytosol] + H+ [cytosol]

382. Eltrombopag M3 (Glucuronide Conjugate) diffusion extracellular to periplasm
   Eltrombopag M3 (Glucuronide Conjugate) [extracellular space] <=> Eltrombopag M3 (Glucuronide Conjugate) [periplasm]

383. Glucuronate transport in via proton symport Eltrombopag M3 (Glucuronide Conjugate), periplasmatic
   Eltrombopag M3 (Glucuronide Conjugate) [periplasm] + H+ [periplasm] => Eltrombopag M3 (Glucuronide Conjugate) [cytosol] + H+ [cytosol]

384. Eltrombopag M4 (Glucuronide Conjugate) diffusion extracellular to periplasm
   Eltrombopag M4 (Glucuronide Conjugate) [extracellular space] <=> Eltrombopag M4 (Glucuronide Conjugate) [periplasm]

385. Glucuronate transport in via proton symport Eltrombopag M4 (Glucuronide Conjugate), periplasmatic
   Eltrombopag M4 (Glucuronide Conjugate) [periplasm] + H+ [periplasm] => Eltrombopag M4 (Glucuronide Conjugate) [cytosol] + H+ [cytosol]

386. beta-glucuronidase reaction product export Eltrombopag, periplasmatic
   Eltrombopag [cytosol] => Eltrombopag [periplasm]

387. Eltrombopag diffusion extracellular to periplasm
   Eltrombopag [extracellular space] <=> Eltrombopag [periplasm]

388. 17beta-estradiol 3-glucosiduronic acid diffusion extracellular to periplasm
   17beta-estradiol 3-glucosiduronic acid [extracellular space] <=> 17beta-estradiol 3-glucosiduronic acid [periplasm]

389. beta-glucuronidase reaction product export estradiol, periplasmatic
   Estradiol c [cytosol] => Estradiol c [periplasm]

390. estradiol diffusion extracellular to periplasm
   Estradiol c [extracellular space] <=> Estradiol c [periplasm]

391. 16-Glucuronide-estriol diffusion extracellular to periplasm
   16-Glucuronide-estriol [extracellular space] <=> 16-Glucuronide-estriol [periplasm]

392. beta-glucuronidase reaction product export estriol, periplasmatic
   Estriol c [cytosol] => Estriol c [periplasm]

393. estriol diffusion extracellular to periplasm
   Estriol c [extracellular space] <=> Estriol c [periplasm]

394. estrone 3-glucosiduronic acid diffusion extracellular to periplasm
   estrone 3-glucosiduronic acid [extracellular space] <=> estrone 3-glucosiduronic acid [periplasm]

395. estrone diffusion extracellular to periplasm
   Estrone cytosol [extracellular space] <=> Estrone cytosol [periplasm]

396. beta-glucuronidase reaction product export estrone, periplasmatic
   Estrone cytosol [cytosol] => Estrone cytosol [periplasm]

397. Ezetimibe Glucuronide diffusion extracellular to periplasm
   Ezetimibe Glucuronide [extracellular space] <=> Ezetimibe Glucuronide [periplasm]

398. Glucuronate transport in via proton symport Ezetimibe Glucuronide, periplasmatic
   Ezetimibe Glucuronide [periplasm] + H+ [periplasm] => Ezetimibe Glucuronide [cytosol] + H+ [cytosol]

399. beta-glucuronidase reaction product export Ezetimibe, periplasmatic
   Ezetimibe [cytosol] => Ezetimibe [periplasm]

400. Ezetimibe diffusion extracellular to periplasm
   Ezetimibe [extracellular space] <=> Ezetimibe [periplasm]

401. Fe2+ diffusion extracellular to periplasm
   Fe2+ [extracellular space] <=> Fe2+ [periplasm]

402. iron (II) transport via ABC system, periplasmatic
   ATP [cytosol] + Fe2+ [periplasm] + H2O [cytosol] => ADP [cytosol] + Fe2+ [cytosol] + H+ [cytosol] + phosphate [cytosol]

403. Fe3+ diffusion extracellular to periplasm
   Fe3+ [extracellular space] <=> Fe3+ [periplasm]

404. iron (III) transport via ABC system, periplasmatic, EC 3.6.3.30
   ATP [cytosol] + Fe3+ [periplasm] + H2O [cytosol] => ADP [cytosol] + Fe3+ [cytosol] + H+ [cytosol] + phosphate [cytosol]

405. Formate diffusion extracellular to periplasm
   Formate [extracellular space] <=> Formate [periplasm]

406. formate transport via diffusion, periplasmatic
   Formate [periplasm] <=> Formate [cytosol]

407. D-Fructose diffusion extracellular to periplasm
   D-Fructose [extracellular space] <=> D-Fructose [periplasm]

408. Fumarate diffusion extracellular to periplasm
   Fumarate [extracellular space] <=> Fumarate [periplasm]

409. fumarate irreversible transport via symport, periplasmatic
   Fumarate [periplasm] + H+ [periplasm] => Fumarate [cytosol] + H+ [cytosol]

410. fluvstatin-glucuronide diffusion extracellular to periplasm
   fluvstatin-glucuronide [extracellular space] <=> fluvstatin-glucuronide [periplasm]

411. Glucuronate transport in via proton symport fluvstatin-glucuronide, periplasmatic
   fluvstatin-glucuronide [periplasm] + H+ [periplasm] => fluvstatin-glucuronide [cytosol] + H+ [cytosol]

412. des-isopropyl-dihydro-fluvastatin-tetranor-glucuronide diffusion extracellular to periplasm
   des-isopropyl-dihydro-fluvastatin-tetranor-glucuronide [extracellular space] <=> des-isopropyl-dihydro-fluvastatin-tetranor-glucuronide [periplasm]

413. Glucuronate transport in via proton symport des-isopropyl-dihydro-fluvastatin-tetranor-glucuronide, periplasmatic
   des-isopropyl-dihydro-fluvastatin-tetranor-glucuronide [periplasm] + H+ [periplasm] => des-isopropyl-dihydro-fluvastatin-tetranor-glucuronide [cytosol] + H+ [cytosol]

414. beta-glucuronidase reaction product export des-isopropyl-dihydro-fluvastatin-tetranor, periplasmatic
   des-isopropyl-dihydro-fluvastatin-tetranor [cytosol] => des-isopropyl-dihydro-fluvastatin-tetranor [periplasm]

415. des-isopropyl-dihydro-fluvastatin-tetranor diffusion extracellular to periplasm
   des-isopropyl-dihydro-fluvastatin-tetranor [extracellular space] <=> des-isopropyl-dihydro-fluvastatin-tetranor [periplasm]

416. beta-glucuronidase reaction product export fluvastatin, periplasmatic
   fluvastatin [cytosol] => fluvastatin [periplasm]

417. fluvastatin diffusion extracellular to periplasm
   fluvastatin [extracellular space] <=> fluvastatin [periplasm]

418. galactitol diffusion extracellular to periplasm
   galactitol [extracellular space] <=> galactitol [periplasm]

419. Galactitol transport via PEP:Pyr PTS, periplasmatic
   galactitol [periplasm] + Phosphoenolpyruvate [cytosol] => Galactitol 1-phosphate [cytosol] + Pyruvate [cytosol]

420. galacturonate transport in via proton symport, periplasmatic
   D-Galacturonate [cytosol] + H+ [cytosol] <=> D-Galacturonate [periplasm] + H+ [periplasm]

421. D-Galacturonate diffusion extracellular to periplasm
   D-Galacturonate [extracellular space] <=> D-Galacturonate [periplasm]

422. D-Galactose diffusion extracellular to periplasm
   D-Galactose [extracellular space] <=> D-Galactose [periplasm]

423. Galactose Transport (Uniport), periplasmatic
   D-Galactose [periplasm] <=> D-Galactose [cytosol]

424. gamma-butyrobetaine diffusion extracellular to periplasm
   gamma-butyrobetaine [extracellular space] <=> gamma-butyrobetaine [periplasm]

425. gbbtn[c] ABC transport, periplasmatic
   ATP [cytosol] + gamma-butyrobetaine [periplasm] + H2O [cytosol] => ADP [cytosol] + gamma-butyrobetaine [cytosol] + H+ [cytosol] + phosphate [cytosol]

426. glycolaldehyde diffusion extracellular to periplasm
   glycolaldehyde [extracellular space] <=> glycolaldehyde [periplasm]

427. Glycocholate diffusion extracellular to periplasm
   glycocholate [extracellular space] <=> glycocholate [periplasm]

428. glucuronide-conjugate of 3-methoxy-acetaminophen diffusion extracellular to periplasm
   glucuronide-conjugate of 3-methoxy-acetaminophen [extracellular space] <=> glucuronide-conjugate of 3-methoxy-acetaminophen [periplasm]

429. Glucuronate transport in via proton symport glucuronide-conjugate of 3-methoxy-acetaminophen, periplasmatic
   glucuronide-conjugate of 3-methoxy-acetaminophen [periplasm] + H+ [periplasm] => glucuronide-conjugate of 3-methoxy-acetaminophen [cytosol] + H+ [cytosol]

430. D-glucuronate diffusion extracellular to periplasm
   D-glucuronate [extracellular space] <=> D-glucuronate [periplasm]

431. glucuronate transport in via proton symport, periplasmatic
   D-glucuronate [periplasm] + H+ [periplasm] <=> D-glucuronate [cytosol] + H+ [cytosol]

432. D-glucose diffusion extracellular to periplasm
   D-glucose [extracellular space] <=> D-glucose [periplasm]

433. D-glucose transport via ABC system, periplasmatic, EC 3.6.3.17
   ATP [cytosol] + D-glucose [periplasm] + H2O [cytosol] => ADP [cytosol] + D-glucose [cytosol] + H+ [cytosol] + phosphate [cytosol]

434. Galantamine Glucuronide diffusion extracellular to periplasm
   Galantamine Glucuronide [extracellular space] <=> Galantamine Glucuronide [periplasm]

435. Glucuronate transport in via proton symport Galantamine Glucuronide, periplasmatic
   Galantamine Glucuronide [periplasm] + H+ [periplasm] => Galantamine Glucuronide [cytosol] + H+ [cytosol]

436. beta-glucuronidase reaction product export Galantamine, periplasmatic
   Galantamine [cytosol] => Galantamine [periplasm]

437. Galantamine diffusion extracellular to periplasm
   Galantamine [extracellular space] <=> Galantamine [periplasm]

438. L-glutamate diffusion extracellular to periplasm
   L-glutamate [extracellular space] <=> L-glutamate [periplasm]

439. L-glutamate transport via proton symport, reversible, periplasmatic
   L-glutamate [periplasm] + H+ [periplasm] <=> L-glutamate [cytosol] + H+ [cytosol]

440. glycine betaine diffusion extracellular to periplasm
   glycine betaine [extracellular space] <=> glycine betaine [periplasm]

441. Glycine betaine transport via ABC system, periplasmatic
   ATP [cytosol] + glycine betaine [periplasm] + H2O [cytosol] => ADP [cytosol] + glycine betaine [cytosol] + H+ [cytosol] + phosphate [cytosol]

442. Glycerol diffusion extracellular to periplasm
   Glycerol [extracellular space] <=> Glycerol [periplasm]

443. Glycerol Transport via Channel, periplasmatic
   Glycerol [cytosol] <=> Glycerol [periplasm]

444. Glycine diffusion extracellular to periplasm
   Glycine [extracellular space] <=> Glycine [periplasm]

445. Gemfibrozil 1-O-Beta-Glucuronide diffusion extracellular to periplasm
   Gemfibrozil 1-O-Beta-Glucuronide [extracellular space] <=> Gemfibrozil 1-O-Beta-Glucuronide [periplasm]

446. Glucuronate transport in via proton symport Gemfibrozil 1-O-Beta-Glucuronide, periplasmatic
   Gemfibrozil 1-O-Beta-Glucuronide [periplasm] + H+ [periplasm] => Gemfibrozil 1-O-Beta-Glucuronide [cytosol] + H+ [cytosol]

447. M3 Glucuronide diffusion extracellular to periplasm
   M3 Glucuronide [extracellular space] <=> M3 Glucuronide [periplasm]

448. Glucuronate transport in via proton symport M3 Glucuronide, periplasmatic
   M3 Glucuronide [periplasm] + H+ [periplasm] => M3 Glucuronide [cytosol] + H+ [cytosol]

449. beta-glucuronidase reaction product export Gemfibrozil M3 (Benzoic Acid Metabolite), periplasmatic
   Gemfibrozil M3 (Benzoic Acid Metabolite) [cytosol] => Gemfibrozil M3 (Benzoic Acid Metabolite) [periplasm]